# Metabolic pathways - Panthera pardus (leopard) (part 4 of 15)
KEGG pathway ppad01100
Organism: Panthera pardus (leopard) (Eukaryotes > Animals > Mammals > Carnivora)
Genes are placed on KEGG's reference pathway by orthology. The organism may not use every step.

[C19-Steroid hormone biosynthesis (androgen backdoor pathway), pregnenolone => androsterone => dihydrotestosterone (module M00977, complete in this genome)]
7. Androstan-3alpha,17beta-diol <=> Dihydrotestosterone. Androstan-3alpha,17beta-diol + NAD+ <=> Dihydrotestosterone + NADH + H+ (R04330, EC 1.1.1.239, 1.1.1.-). Catalysed by 17beta-estradiol 17-dehydrogenase / all-trans-retinol dehydrogenase (NAD+) / 3alpha(17beta)-hydroxysteroid dehydrogenase (NAD+): HSD17B6; 11-cis-retinol dehydrogenase / 3alpha-hydroxysteroid dehydrogenase: RDH5 (109270294); retinol dehydrogenase / 3alpha-hydroxysteroid dehydrogenase: DHRS9 (109272518).

[Ubiquinone biosynthesis, eukaryotes, 4-hydroxybenzoate + polyprenyl-PP => ubiquinone (module M00128, complete in this genome)]
1. 4-Hydroxybenzoate + all-trans-Polyprenyl diphosphate <=> 4-Hydroxy-3-polyprenylbenzoate. all-trans-Polyprenyl diphosphate + 4-Hydroxybenzoate <=> 4-Hydroxy-3-polyprenylbenzoate + Diphosphate (R05000, EC 2.5.1.39). Catalysed by 4-hydroxybenzoate polyprenyltransferase: COQ2 (109276580).
2. 4-Hydroxy-3-polyprenylbenzoate <=> 3,4-Dihydroxy-5-polyprenylbenzoate. 4-Hydroxy-3-polyprenylbenzoate + 2 Reduced [2Fe-2S] ferredoxin + Oxygen + 2 H+ <=> 3,4-Dihydroxy-5-polyprenylbenzoate + 2 Oxidized [2Fe-2S] ferredoxin + H2O (R08770, EC 1.14.15.45). Catalysed by 4-hydroxy-3-polyprenylbenzoate 5-hydroxylase / 2-methoxy-6-polyprenylphenol 4-hydroxylase: COQ6 (109253813).
3. 3,4-Dihydroxy-5-polyprenylbenzoate <=> 3-Methoxy-4-hydroxy-5-polyprenylbenzoate. 3,4-Dihydroxy-5-polyprenylbenzoate + S-Adenosyl-L-methionine <=> 3-Methoxy-4-hydroxy-5-polyprenylbenzoate + S-Adenosyl-L-homocysteine (R08771, EC 2.1.1.114). Catalysed by polyprenyldihydroxybenzoate methyltransferase / 3-demethylubiquinol 3-O-methyltransferase: COQ3 (109263453).
4. 3-Methoxy-4-hydroxy-5-polyprenylbenzoate <=> 2-Polyprenyl-6-methoxyphenol. 3-Methoxy-4-hydroxy-5-polyprenylbenzoate <=> 2-Polyprenyl-6-methoxyphenol + CO2 (R08772, EC 4.1.1.130). Catalysed by 4-hydroxy-3-methoxy-5-polyprenylbenzoate decarboxylase: COQ4 (109250078).
5. 2-Polyprenyl-6-methoxyphenol <=> 2-Methoxy-6-all-trans-polyprenyl-1,4-benzoquinol. 2-Polyprenyl-6-methoxyphenol + 2 Reduced [2Fe-2S] ferredoxin + Oxygen + 2 H+ <=> 2-Methoxy-6-all-trans-polyprenyl-1,4-benzoquinol + 2 Oxidized [2Fe-2S] ferredoxin + H2O (R13426, EC 1.14.15.46). Catalysed by 4-hydroxy-3-polyprenylbenzoate 5-hydroxylase / 2-methoxy-6-polyprenylphenol 4-hydroxylase: COQ6.
6. 2-Methoxy-6-all-trans-polyprenyl-1,4-benzoquinol <=> 5-Methoxy-2-methyl-3-(all-trans-polyprenyl)benzene-1,4-diol. S-Adenosyl-L-methionine + 2-Methoxy-6-all-trans-polyprenyl-1,4-benzoquinol <=> S-Adenosyl-L-homocysteine + 5-Methoxy-2-methyl-3-(all-trans-polyprenyl)benzene-1,4-diol (R09737, EC 2.1.1.201). Catalysed by 2-methoxy-6-polyprenyl-1,4-benzoquinol methylase: COQ5 (109277528).
7. 5-Methoxy-2-methyl-3-(all-trans-polyprenyl)benzene-1,4-diol => 2-Polyprenyl-3-methyl-6-methoxy-1,4-benzoquinone. Reaction R13456. No gene is listed for this step.
8. 2-Polyprenyl-3-methyl-6-methoxy-1,4-benzoquinone <=> 2-Polyprenyl-3-methyl-5-hydroxy-6-methoxy-1,4-benzoquinone. 2-Polyprenyl-3-methyl-6-methoxy-1,4-benzoquinone + NADH + Oxygen <=> 2-Polyprenyl-3-methyl-5-hydroxy-6-methoxy-1,4-benzoquinone + NAD+ + H2O (R13408, EC 1.14.13.253). Catalysed by 3-demethoxyubiquinone 3-hydroxylase (NADH): COQ7 (109278399).
9. 2-Polyprenyl-3-methyl-5-hydroxy-6-methoxy-1,4-benzoquinone <=> Ubiquinone. 2-Polyprenyl-3-methyl-5-hydroxy-6-methoxy-1,4-benzoquinone + S-Adenosyl-L-methionine <=> Ubiquinone + S-Adenosyl-L-homocysteine (R08781, EC 2.1.1.64). Catalysed by polyprenyldihydroxybenzoate methyltransferase / 3-demethylubiquinol 3-O-methyltransferase: COQ3.

[Ascorbate biosynthesis, animals, glucose-1P => ascorbate (module M00129, complete in this genome)]
1. D-Glucose 1-phosphate <=> UDP-glucose. UTP + D-Glucose 1-phosphate <=> Diphosphate + UDP-glucose (R00289, EC 2.7.7.9). Catalysed by UTP--glucose-1-phosphate uridylyltransferase: UGP2 (109258561).
2. UDP-glucose <=> UDP-glucuronate. Reaction R00286 (UGDH), as in step 1 of module M00014.
3. UDP-glucuronate <=> beta-D-Glucuronoside. Reaction R01383 (109264873, 109278177, 109278196), as in step 2 of module M00014.
4. beta-D-Glucuronoside <=> D-Glucuronate. Reaction R01478 (GUSB, KL), as in step 3 of module M00014.
5. D-Glucuronate <=> L-Gulonate. Reaction R01481 (AKR1A1), as in step 4 of module M00014.
6. L-Gulonate <=> L-Gulono-1,4-lactone. L-Gulono-1,4-lactone + H2O <=> L-Gulonate (R02933, EC 3.1.1.17). Catalysed by gluconolactonase: RGN (109248164).
7. L-Gulono-1,4-lactone => Ascorbate. L-Gulono-1,4-lactone + Oxygen <=> L-xylo-Hexulonolactone + Hydrogen peroxide (R03184, EC 1.1.3.8). Catalysed by L-gulonolactone oxidase: 109262342. Then: Ascorbate <=> L-xylo-Hexulonolactone (R00647). Non-enzymatic. Alternatively: L-Gulono-1,4-lactone + Oxygen <=> Ascorbate + Hydrogen peroxide (R10053, EC 1.1.3.8). Catalysed by L-gulonolactone oxidase: 109262342.

[Tryptophan metabolism, tryptophan => kynurenine => 2-aminomuconate (module M00038, complete in this genome)]
1. L-Tryptophan <=> L-Formylkynurenine. Reaction R00678 (TDO2, IDO2, IDO1), as in step 1 of module M00912.
2. L-Formylkynurenine <=> L-Kynurenine. Reaction R01959 (AFMID), as in step 2 of module M00912.
3. L-Kynurenine <=> 3-Hydroxy-L-kynurenine. Reaction R01960 (KMO), as in step 3 of module M00912.
4. 3-Hydroxy-L-kynurenine <=> 3-Hydroxyanthranilate. Reaction R02668 (KYNU), as in step 4 of module M00912.
5. 3-Hydroxyanthranilate <=> 2-Amino-3-carboxymuconate semialdehyde. Reaction R02665 (HAAO), as in step 5 of module M00912.
6. 2-Amino-3-carboxymuconate semialdehyde <=> 2-Aminomuconate semialdehyde. 2-Amino-3-carboxymuconate semialdehyde <=> 2-Aminomuconate semialdehyde + CO2 (R04323, EC 4.1.1.45). Catalysed by aminocarboxymuconate-semialdehyde decarboxylase: ACMSD (109270126).
7. 2-Aminomuconate semialdehyde <=> 2-Aminomuconate. 2-Aminomuconate semialdehyde + NAD+ + H2O <=> 2-Aminomuconate + H+ + NADH (R03889, EC 1.2.1.32). Catalysed by aminomuconate-semialdehyde dehydrogenase: ALDH8A1 (109249897).

[C5 isoprenoid biosynthesis, mevalonate pathway (module M00095, complete in this genome)]
1. Acetyl-CoA <=> Acetoacetyl-CoA. Reaction R00238 (ACAT2, ACAT1, ACAA2, HADHB, ACAA1), as in step 28 of module M00087.
2. Acetoacetyl-CoA + Acetyl-CoA <=> (S)-3-Hydroxy-3-methylglutaryl-CoA. (S)-3-Hydroxy-3-methylglutaryl-CoA + CoA <=> Acetyl-CoA + H2O + Acetoacetyl-CoA (R01978, EC 2.3.3.10). Catalysed by hydroxymethylglutaryl-CoA synthase: HMGCS2 (109272163), HMGCS1 (109275870).
3. (S)-3-Hydroxy-3-methylglutaryl-CoA <=> (R)-Mevalonate. (R)-Mevalonate + CoA + 2 NADP+ <=> (S)-3-Hydroxy-3-methylglutaryl-CoA + 2 NADPH + 2 H+ (R02082, EC 1.1.1.34). Catalysed by hydroxymethylglutaryl-CoA reductase (NADPH): HMGCR (109274990).
4. (R)-Mevalonate <=> (R)-5-Phosphomevalonate. ATP + (R)-Mevalonate <=> ADP + (R)-5-Phosphomevalonate (R02245, EC 2.7.1.36). Catalysed by mevalonate kinase: MVK (109277472).
5. (R)-5-Phosphomevalonate <=> (R)-5-Diphosphomevalonate. ATP + (R)-5-Phosphomevalonate <=> ADP + (R)-5-Diphosphomevalonate (R03245, EC 2.7.4.2). Catalysed by phosphomevalonate kinase: PMVK (109256353).
6. (R)-5-Diphosphomevalonate <=> Isopentenyl diphosphate. ATP + (R)-5-Diphosphomevalonate <=> ADP + Orthophosphate + Isopentenyl diphosphate + CO2 (R01121, EC 4.1.1.33). Catalysed by diphosphomevalonate decarboxylase: MVD (109245543).
7. Isopentenyl diphosphate <=> Dimethylallyl diphosphate (R01123, EC 5.3.3.2). Catalysed by isopentenyl-diphosphate Delta-isomerase: IDI1 (109273811).

[Steroid hormone biosynthesis, cholesterol => pregnenolone => progesterone (module M00107, complete in this genome)]
1. Cholesterol <=> 20alpha-Hydroxycholesterol. Cholesterol + Oxygen + 2 H+ + 2 Reduced adrenal ferredoxin <=> 20alpha-Hydroxycholesterol + H2O + 2 Oxidized adrenal ferredoxin (R01454, EC 1.14.15.6). Catalysed by cholesterol monooxygenase (side-chain-cleaving): CYP11A1 (109262704).
2. 20alpha-Hydroxycholesterol <=> 20alpha,22beta-Dihydroxycholesterol. 20alpha-Hydroxycholesterol + Oxygen + 2 Reduced adrenal ferredoxin + 2 H+ <=> 20alpha,22beta-Dihydroxycholesterol + H2O + 2 Oxidized adrenal ferredoxin (R04854, EC 1.14.15.6). Catalysed by cholesterol monooxygenase (side-chain-cleaving): CYP11A1.
3. From the substrate of step 1: Cholesterol <=> 22(R)-Hydroxycholesterol. Cholesterol + Oxygen + 2 Reduced adrenal ferredoxin + 2 H+ <=> 22(R)-Hydroxycholesterol + H2O + 2 Oxidized adrenal ferredoxin (R02723, EC 1.14.15.6). Catalysed by cholesterol monooxygenase (side-chain-cleaving): CYP11A1.
4. 22(R)-Hydroxycholesterol <=> 20alpha,22beta-Dihydroxycholesterol. 22(R)-Hydroxycholesterol + Oxygen + 2 Reduced adrenal ferredoxin + 2 H+ <=> 20alpha,22beta-Dihydroxycholesterol + H2O + 2 Oxidized adrenal ferredoxin (R04855, EC 1.14.15.6). Catalysed by cholesterol monooxygenase (side-chain-cleaving): CYP11A1.
5. 20alpha,22beta-Dihydroxycholesterol <=> Pregnenolone. 20alpha,22beta-Dihydroxycholesterol + Oxygen + 2 Reduced adrenal ferredoxin + 2 H+ <=> 4-Methylpentanal + Pregnenolone + 2 H2O + 2 Oxidized adrenal ferredoxin (R03933, EC 1.14.15.6). Catalysed by cholesterol monooxygenase (side-chain-cleaving): CYP11A1.
6. Pregnenolone <=> Progesterone. Pregnenolone + NAD+ <=> Progesterone + NADH + H+ (R02216, EC 1.1.1.145, 5.3.3.1). Catalysed by 3beta-hydroxy-Delta5-steroid dehydrogenase / steroid Delta-isomerase: 109272160.

[C19/C18-Steroid hormone biosynthesis, pregnenolone => androstenedione => estrone (module M00110, complete in this genome)]
1. Pregnenolone <=> 17alpha-Hydroxypregnenolone. Reaction R03783 (CYP17A1), as in step 1 of module M00977.
2. 17alpha-Hydroxypregnenolone <=> Dehydroepiandrosterone. 17alpha-Hydroxypregnenolone + [Reduced NADPH---hemoprotein reductase] + Oxygen <=> Dehydroepiandrosterone + Acetate + [Oxidized NADPH---hemoprotein reductase] + H2O (R08517, EC 1.14.14.32). Catalysed by steroid 17alpha-monooxygenase / 17alpha-hydroxyprogesterone deacetylase: CYP17A1.
3. Dehydroepiandrosterone <=> Androstenedione. Dehydroepiandrosterone + NAD+ <=> Androstenedione + NADH + H+ (R01837, EC 1.1.1.145, 5.3.3.1). Catalysed by 3beta-hydroxy-Delta5-steroid dehydrogenase / steroid Delta-isomerase: 109272160.
4. Androstenedione <=> 19-Hydroxyandrost-4-ene-3,17-dione. Androstenedione + [Reduced NADPH---hemoprotein reductase] + Oxygen <=> 19-Hydroxyandrost-4-ene-3,17-dione + [Oxidized NADPH---hemoprotein reductase] + H2O (R01840, EC 1.14.14.14). Catalysed by aromatase: CYP19A1 (109262992).
5. 19-Hydroxyandrost-4-ene-3,17-dione <=> 19-Oxoandrost-4-ene-3,17-dione. 19-Hydroxyandrost-4-ene-3,17-dione + [Reduced NADPH---hemoprotein reductase] + Oxygen <=> 19-Oxoandrost-4-ene-3,17-dione + [Oxidized NADPH---hemoprotein reductase] + 2 H2O (R04759, EC 1.14.14.14). Catalysed by aromatase: CYP19A1.
6. 19-Oxoandrost-4-ene-3,17-dione <=> Estrone. 19-Oxoandrost-4-ene-3,17-dione + Oxygen + [Reduced NADPH---hemoprotein reductase] <=> Estrone + Formate + [Oxidized NADPH---hemoprotein reductase] + H2O (R02351, EC 1.14.14.14). Catalysed by aromatase: CYP19A1.

[Pyrimidine degradation, uracil => beta-alanine, thymine => 3-aminoisobutanoate (module M00046, complete in this genome)]
1. Uracil <=> 5,6-Dihydrouracil. 5,6-Dihydrouracil + NADP+ <=> Uracil + NADPH + H+ (R00978, EC 1.3.1.2). Catalysed by dihydropyrimidine dehydrogenase (NADP+): DPYD (109271896).
2. 5,6-Dihydrouracil <=> 3-Ureidopropionate. 5,6-Dihydrouracil + H2O <=> 3-Ureidopropionate (R02269, EC 3.5.2.2). Catalysed by dihydropyrimidinase: DPYS (109277954).
3. 3-Ureidopropionate <=> beta-Alanine. 3-Ureidopropionate + H2O <=> beta-Alanine + CO2 + Ammonia (R00905, EC 3.5.1.6). Catalysed by beta-ureidopropionase: UPB1 (109277441).
4. New starting compound: Thymine <=> (R)-5,6-Dihydrothymine. (R)-5,6-Dihydrothymine + NADP+ <=> Thymine + NADPH + H+ (R01415, EC 1.3.1.2). Catalysed by dihydropyrimidine dehydrogenase (NADP+): DPYD.
5. (R)-5,6-Dihydrothymine <=> (R)-3-Ureidoisobutyrate. (R)-5,6-Dihydrothymine + H2O <=> (R)-3-Ureidoisobutyrate (R03055, EC 3.5.2.2). Catalysed by dihydropyrimidinase: DPYS.
6. (R)-3-Ureidoisobutyrate <=> (R)-3-Amino-2-methylpropanoate. (R)-3-Ureidoisobutyrate + H2O <=> (R)-3-Amino-2-methylpropanoate + CO2 + Ammonia (R04666, EC 3.5.1.6). Catalysed by beta-ureidopropionase: UPB1.

[O-glycan biosynthesis, mucin type core (module M00056, complete in this genome)]
1. [Protein]-L-serine + UDP-N-acetyl-D-galactosamine <=> Tn antigen. UDP-N-acetyl-D-galactosamine + [Protein]-L-serine <=> UDP + Tn antigen (R05907, EC 2.4.1.41). Catalysed by polypeptide N-acetylgalactosaminyltransferase: GALNT2 (109248949), GALNT6 (109249121), GALNT17 (109250639), GALNTL5 (109252400), GALNT11 (109252402), GALNT15 (109258696), GALNT9 (109260077), GALNT7 (109262416), GALNTL6 (109262418), GALNT4 (109265304), GALNT14 (109266307), GALNT16 (109268259), GALNT12 (109270088), GALNT18 (109271140), GALNT13 (109271316), GALNT5 (109271453), GALNT3 (109272310), GALNT10 (109275998), GALNT1 (109276408).
2. Tn antigen <=> Thomsen-Friedenreich antigen. UDP-D-galactose + Tn antigen <=> UDP + Thomsen-Friedenreich antigen (R05908, EC 2.4.1.122). Catalysed by glycoprotein-N-acetylgalactosamine 3-beta-galactosyltransferase: C1GALT1 (109263732); C1GALT1-specific chaperone 1: C1GALT1C1L (109245084), C1GALT1C1 (109250734).
3. Thomsen-Friedenreich antigen <=> (Gal)1 (GalNAc)1 (GlcNAc)1 (Ser/Thr)1. UDP-N-acetyl-D-glucosamine + Thomsen-Friedenreich antigen <=> UDP + G00025 (R05912, EC 2.4.1.102). Catalysed by beta-1,3-galactosyl-O-glycosyl-glycoprotein beta-1,6-N-acetylglucosaminyltransferase: GCNT1 (109275372); N-acetylglucosaminyltransferase 3, mucin type: GCNT3 (109262907); beta-1,6-N-acetylglucosaminyltransferase 4: GCNT4 (109274993).
4. From the product of step 1: Tn antigen <=> (GalNAc)1 (GlcNAc)1 (Ser/Thr)1. UDP-N-acetyl-D-glucosamine + Tn antigen <=> UDP + G00028 (R05909, EC 2.4.1.147). Catalysed by acetylgalactosaminyl-O-glycosyl-glycoprotein beta-1,3-N-acetylglucosaminyltransferase: B3GNT6 (109267243).
5. (GalNAc)1 (GlcNAc)1 (Ser/Thr)1 <=> (GalNAc)1 (GlcNAc)2 (Ser/Thr)1. UDP-N-acetyl-D-glucosamine + G00028 <=> UDP + G00029 (R05915, EC 2.4.1.148). Catalysed by N-acetylglucosaminyltransferase 3, mucin type: GCNT3.
6. From the product of step 1: Tn antigen <=> (GalNAc)1 (GlcNAc)1 (Ser/Thr)1. UDP-N-acetyl-D-glucosamine + Tn antigen <=> UDP + G00031 (R05910, EC 2.4.1.102). Catalysed by beta-1,3-galactosyl-O-glycosyl-glycoprotein beta-1,6-N-acetylglucosaminyltransferase: GCNT1.

[Tyrosine degradation, tyrosine => homogentisate (module M00044, complete in this genome)]
1. L-Tyrosine <=> 3-(4-Hydroxyphenyl)pyruvate. L-Tyrosine + 2-Oxoglutarate <=> 3-(4-Hydroxyphenyl)pyruvate + L-Glutamate (R00734, EC 2.6.1.1, 2.6.1.5). Catalysed by tyrosine aminotransferase: TAT; aspartate aminotransferase, cytoplasmic: GOT1L1 (109262315), GOT1 (109272750); aspartate aminotransferase, mitochondrial: GOT2 (109270834). Alternatively: L-Tyrosine + H2O + Oxygen <=> 3-(4-Hydroxyphenyl)pyruvate + Ammonia + Hydrogen peroxide (R00729, EC 1.4.3.2). Catalysed by L-amino-acid oxidase: IL4I1 (109253035), 109254834.
2. 3-(4-Hydroxyphenyl)pyruvate <=> Homogentisate. 3-(4-Hydroxyphenyl)pyruvate + Oxygen <=> Homogentisate + CO2 (R02521, EC 1.13.11.27). Catalysed by 4-hydroxyphenylpyruvate dioxygenase: HPD (109277697).
3. Homogentisate <=> 4-Maleylacetoacetate. Homogentisate + Oxygen <=> 4-Maleylacetoacetate (R02519, EC 1.13.11.5). Catalysed by homogentisate 1,2-dioxygenase: HGD (109266450).
4. 4-Maleylacetoacetate <=> 4-Fumarylacetoacetate (R03181, EC 5.2.1.2). Catalysed by maleylacetoacetate isomerase: GSTZ1 (109253894).
5. 4-Fumarylacetoacetate <=> Acetoacetate + Fumarate. Acetoacetate + Fumarate <=> 4-Fumarylacetoacetate + H2O (R01364, EC 3.7.1.2). Catalysed by fumarylacetoacetase: FAH (109273305).

[Tetrahydrobiopterin biosynthesis, GTP => BH4 (module M00842, complete in this genome)]
1. GTP <=> Formamidopyrimidine nucleoside triphosphate. GTP + H2O <=> Formamidopyrimidine nucleoside triphosphate (R00428, EC 3.5.4.16). Catalysed by GTP cyclohydrolase IA: GCH1 (109268442).
2. Formamidopyrimidine nucleoside triphosphate <=> 2,5-Diaminopyrimidine nucleoside triphosphate. Formamidopyrimidine nucleoside triphosphate + H2O <=> 2,5-Diaminopyrimidine nucleoside triphosphate + Formate (R05046, EC 3.5.4.16). Catalysed by GTP cyclohydrolase IA: GCH1.
3. 2,5-Diaminopyrimidine nucleoside triphosphate <=> 2,5-Diamino-6-(5'-triphosphoryl-3',4'-trihydroxy-2'-oxopentyl)-amino-4-oxopyrimidine (R05048, EC 3.5.4.16). Catalysed by GTP cyclohydrolase IA: GCH1.
4. 2,5-Diamino-6-(5'-triphosphoryl-3',4'-trihydroxy-2'-oxopentyl)-amino-4-oxopyrimidine <=> 7,8-Dihydroneopterin 3'-triphosphate. 7,8-Dihydroneopterin 3'-triphosphate + H2O <=> 2,5-Diamino-6-(5'-triphosphoryl-3',4'-trihydroxy-2'-oxopentyl)-amino-4-oxopyrimidine (R04639, EC 3.5.4.16). Catalysed by GTP cyclohydrolase IA: GCH1.
5. 7,8-Dihydroneopterin 3'-triphosphate <=> 6-Pyruvoyltetrahydropterin. 7,8-Dihydroneopterin 3'-triphosphate <=> 6-Pyruvoyltetrahydropterin + Triphosphate (R04286, EC 4.2.3.12). Catalysed by 6-pyruvoyltetrahydropterin/6-carboxytetrahydropterin synthase: PTS (109278647).
6. 6-Pyruvoyltetrahydropterin <=> Tetrahydrobiopterin. Tetrahydrobiopterin + 2 NADP+ <=> 6-Pyruvoyltetrahydropterin + 2 NADPH + 2 H+ (R08208, EC 1.1.1.153). Catalysed by sepiapterin reductase: SPR (109262806).

[Pyrimidine deoxyribonucleotide biosynthesis, UDP => dTTP (module M00938, complete in this genome)]
1. UDP <=> dUDP. Reaction R02018 (RRM1, RRM2, RRM2B), as in step 7 of module M00053.
2. dUDP <=> dUTP. Reaction R02331 (NME2, NME1, NME6, NME7, NME4, NME3, AK9), as in step 8 of module M00053.
3. dUTP <=> dUMP. dUTP + H2O <=> dUMP + Diphosphate (R02100, EC 3.6.1.23). Catalysed by dUTP diphosphatase: DUT (109263022), 109273815.
4. dUMP <=> dTMP. dUMP + 5,10-Methylenetetrahydrofolate <=> Dihydrofolate + dTMP (R02101, EC 2.1.1.45). Catalysed by thymidylate synthase: TYMS (109248569).
5. dTMP <=> dTDP. ATP + dTMP <=> ADP + dTDP (R02094, EC 2.7.4.9). Catalysed by dTMP kinase: DTYMK (109264777).
6. dTDP <=> dTTP. ATP + dTDP <=> ADP + dTTP (R02093, EC 2.7.4.6). Catalysed by nucleoside-diphosphate kinase: NME2, NME1, NME6, NME7, NME4, NME3; adenylate/nucleoside-diphosphate kinase: AK9.

[CMP-Neu5Ac/Neu5Gc biosynthesis, animals, UDP-GlcNAc => CMP-Neu5Ac => CMP-Neu5Gc (module M00955, complete in this genome)]
1. UDP-N-acetyl-alpha-D-glucosamine <=> N-Acetyl-D-mannosamine. UDP-N-acetyl-alpha-D-glucosamine + H2O <=> N-Acetyl-D-mannosamine + UDP (R00414, EC 3.2.1.183). Catalysed by bifunctional UDP-N-acetylglucosamine 2-epimerase / N-acetylmannosamine kinase: GNE (109270143).
2. N-Acetyl-D-mannosamine <=> N-Acetyl-D-mannosamine 6-phosphate. ATP + N-Acetyl-D-mannosamine <=> ADP + N-Acetyl-D-mannosamine 6-phosphate (R02705, EC 2.7.1.60). Catalysed by bifunctional UDP-N-acetylglucosamine 2-epimerase / N-acetylmannosamine kinase: GNE.
3. N-Acetyl-D-mannosamine 6-phosphate <=> N-Acetylneuraminate 9-phosphate. N-Acetylneuraminate 9-phosphate + Orthophosphate <=> N-Acetyl-D-mannosamine 6-phosphate + Phosphoenolpyruvate + H2O (R04435, EC 2.5.1.56, 2.5.1.57). Catalysed by sialic acid synthase: NANS (109270098).
4. N-Acetylneuraminate 9-phosphate <=> N-Acetylneuraminate. N-Acetylneuraminate 9-phosphate + H2O <=> N-Acetylneuraminate + Orthophosphate (R01805, EC 3.1.3.29). Catalysed by N-acylneuraminate-9-phosphatase: NANP (109259578).
5. N-Acetylneuraminate <=> CMP-N-acetylneuraminate. CTP + N-Acetylneuraminate <=> Diphosphate + CMP-N-acetylneuraminate (R01117, EC 2.7.7.43). Catalysed by N-acylneuraminate/3-deoxy-D-glycero-D-galacto-nononate cytidylyltransferase: CMAS (109268728).
6. CMP-N-acetylneuraminate <=> CMP-N-glycoloylneuraminate. CMP-N-acetylneuraminate + 2 Ferrocytochrome b5 + Oxygen + 2 H+ <=> CMP-N-glycoloylneuraminate + 2 Ferricytochrome b5 + H2O (R01115, EC 1.14.18.2). Catalysed by CMP-N-acetylneuraminate monooxygenase: 109252732.

[C19-Steroid hormone biosynthesis, pregnenolone => testosterone => dihydrotestosterone (module M00976, complete in this genome)]
1. Pregnenolone <=> 17alpha-Hydroxypregnenolone. Reaction R03783 (CYP17A1), as in step 1 of module M00977.
2. 17alpha-Hydroxypregnenolone <=> Dehydroepiandrosterone. Reaction R08517 (CYP17A1), as in step 2 of module M00110.
3. Dehydroepiandrosterone <=> Androstenedione. Reaction R01837 (109272160), as in step 3 of module M00110.
4. Androstenedione <=> Testosterone. Testosterone + NAD+ <=> Androstenedione + NADH + H+ (R01836, EC 1.1.1.239, 1.1.1.51). Catalysed by aldo-keto reductase family 1 member C3: 109273789; 17beta-estradiol 17-dehydrogenase / 3alpha(17beta)-hydroxysteroid dehydrogenase (NAD+): HSD17B2 (109245636); 17beta-estradiol 17-dehydrogenase / all-trans-retinol dehydrogenase (NAD+) / 3alpha(17beta)-hydroxysteroid dehydrogenase (NAD+): HSD17B6; 17beta-estradiol 17-dehydrogenase / 3alpha(17beta)-hydroxysteroid dehydrogenase (NAD+) / 3-oxoacyl-[acyl-carrier protein] reductase alpha subunit: HSD17B8 (109271428). Alternatively: Testosterone + NADP+ <=> Androstenedione + NADPH + H+ (R01838, EC 1.1.1.51, 1.1.1.64). Catalysed by aldo-keto reductase family 1 member C3: 109273789; testosterone 17beta-dehydrogenase (NADP+): HSD17B3.
5. Testosterone <=> Dihydrotestosterone. Dihydrotestosterone + NADP+ <=> Testosterone + NADPH + H+ (R02497, EC 1.3.1.22). Catalysed by 3-oxo-5-alpha-steroid 4-dehydrogenase 1: SRD5A1; 3-oxo-5-alpha-steroid 4-dehydrogenase 2: SRD5A2 (109266286); 3-oxo-5-alpha-steroid 4-dehydrogenase 3 / polyprenol reductase: SRD5A3 (109278937).

[C21-Steroid hormone biosynthesis, progesterone => cortisol/cortisone (module M00109, complete in this genome)]
1. Progesterone <=> 17alpha-Hydroxyprogesterone. Progesterone + [Reduced NADPH---hemoprotein reductase] + Oxygen <=> 17alpha-Hydroxyprogesterone + [Oxidized NADPH---hemoprotein reductase] + H2O (R02211, EC 1.14.14.19). Catalysed by steroid 17alpha-monooxygenase / 17alpha-hydroxyprogesterone deacetylase: CYP17A1.
2. 17alpha-Hydroxyprogesterone <=> 11-Deoxycortisol. 17alpha-Hydroxyprogesterone + [Reduced NADPH---hemoprotein reductase] + Oxygen <=> 11-Deoxycortisol + [Oxidized NADPH---hemoprotein reductase] + H2O (R03326, EC 1.14.14.16). Catalysed by steroid 21-monooxygenase: CYP21A1 (109260501).
3. 11-Deoxycortisol <=> Cortisol. 11-Deoxycortisol + 2 Reduced ferredoxin + Oxygen + 2 H+ <=> Cortisol + 2 Oxidized ferredoxin + H2O (R02843, EC 1.14.15.4). Catalysed by steroid 11beta-monooxygenase: 109258417.
4. Cortisol <=> Cortisone. Cortisol + NAD+ <=> Cortisone + NADH + H+ (R02834, EC 1.1.1.-). Catalysed by corticosteroid 11-beta-dehydrogenase isozyme 2: HSD11B2 (109270765). Alternatively: Cortisol + NADP+ <=> Cortisone + NADPH + H+ (R02836, EC 1.1.1.146). Catalysed by corticosteroid 11-beta-dehydrogenase isozyme 1: HSD11B1 (109255094), HSD11B1L (109255928).

[Urea cycle (module M00029, complete in this genome)]
1. Ammonia <=> Carbamoyl phosphate. 2 ATP + Ammonia + CO2 + H2O <=> 2 ADP + Orthophosphate + Carbamoyl phosphate (R00149, EC 6.3.4.16). Catalysed by carbamoyl-phosphate synthase (ammonia): CPS1 (109265124).
2. Carbamoyl phosphate + L-Ornithine <=> L-Citrulline. Carbamoyl phosphate + L-Ornithine <=> Orthophosphate + L-Citrulline (R01398, EC 2.1.3.3). Catalysed by ornithine carbamoyltransferase: OTC (109248007).
3. L-Citrulline + L-Aspartate <=> N-(L-Arginino)succinate. ATP + L-Citrulline + L-Aspartate <=> AMP + Diphosphate + N-(L-Arginino)succinate (R01954, EC 6.3.4.5). Catalysed by argininosuccinate synthase: ASS1 (109250018).
4. N-(L-Arginino)succinate <=> L-Arginine + Fumarate. N-(L-Arginino)succinate <=> Fumarate + L-Arginine (R01086, EC 4.3.2.1). Catalysed by argininosuccinate lyase: ASL (109250655).
5. L-Arginine <=> L-Ornithine + Urea. L-Arginine + H2O <=> L-Ornithine + Urea (R00551, EC 3.5.3.1). Catalysed by arginase: ARG1 (109249932), ARG2 (109268279).

[Guanine ribonucleotide biosynthesis, IMP => GDP,GTP (module M00050, complete in this genome)]
1. IMP <=> Xanthosine 5'-phosphate. IMP + NAD+ + H2O <=> Xanthosine 5'-phosphate + NADH + H+ (R01130, EC 1.1.1.205). Catalysed by IMP dehydrogenase: IMPDH2 (109247791), IMPDH1 (109268949).
2. Xanthosine 5'-phosphate <=> GMP. ATP + Xanthosine 5'-phosphate + Ammonia <=> AMP + Diphosphate + GMP (R01230, EC 6.3.5.2). Catalysed by GMP synthase (glutamine-hydrolysing): GMPS (109261703). Alternatively: ATP + Xanthosine 5'-phosphate + L-Glutamine + H2O <=> AMP + Diphosphate + GMP + L-Glutamate (R01231, EC 6.3.5.2). Catalysed by GMP synthase (glutamine-hydrolysing): GMPS.
3. GMP <=> GDP. ATP + GMP <=> ADP + GDP (R00332, EC 2.7.4.8). Catalysed by guanylate kinase: GUK1 (109259595).
4. GDP <=> GTP. ATP + GDP <=> ADP + GTP (R00330, EC 2.7.4.6). Catalysed by nucleoside-diphosphate kinase: NME2, NME1, NME6, NME7, NME4, NME3; adenylate/nucleoside-diphosphate kinase: AK9.

[Pyrimidine ribonucleotide biosynthesis, UMP => UDP/UTP,CDP/CTP (module M00052, complete in this genome)]
1. UMP <=> UDP. ATP + UMP <=> ADP + UDP (R00158, EC 2.7.4.14). Catalysed by UMP-CMP kinase: CMPK1 (109266925); UMP-CMP kinase 2, mitochondrial: CMPK2 (109269078).
2. UDP <=> UTP. ATP + UDP <=> ADP + UTP (R00156, EC 2.7.4.6). Catalysed by nucleoside-diphosphate kinase: NME2, NME1, NME6, NME7, NME4, NME3; adenylate/nucleoside-diphosphate kinase: AK9.
3. UTP <=> CTP. ATP + UTP + Ammonia <=> ADP + Orthophosphate + CTP (R00571, EC 6.3.4.2). Catalysed by CTP synthase: CTPS2 (109248334), CTPS1 (109254875). Alternatively: ATP + UTP + L-Glutamine + H2O <=> ADP + Orthophosphate + CTP + L-Glutamate (R00573, EC 6.3.4.2). Catalysed by CTP synthase: CTPS2, CTPS1.
4. CTP <=> CDP. ATP + CDP <=> ADP + CTP (R00570, EC 2.7.4.6). Catalysed by nucleoside-diphosphate kinase: NME2, NME1, NME6, NME7, NME4, NME3; adenylate/nucleoside-diphosphate kinase: AK9.

[C1-unit interconversion, eukaryotes (module M00141, complete in this genome)]
1. Tetrahydrofolate <=> 5,10-Methylenetetrahydrofolate. 5,10-Methylenetetrahydrofolate + Glycine + H2O <=> Tetrahydrofolate + L-Serine (R00945, EC 2.1.2.1). Catalysed by glycine hydroxymethyltransferase: SHMT1 (109245785), SHMT2 (109270364).
2. 5,10-Methylenetetrahydrofolate <=> 5,10-Methenyltetrahydrofolate. 5,10-Methylenetetrahydrofolate + NADP+ <=> 5,10-Methenyltetrahydrofolate + NADPH (R01220, EC 1.5.1.5). Catalysed by methylenetetrahydrofolate dehydrogenase (NADP+) / methenyltetrahydrofolate cyclohydrolase / formyltetrahydrofolate synthetase: MTHFD1 (109268333). Alternatively: 5,10-Methylenetetrahydrofolate + NAD+ <=> 5,10-Methenyltetrahydrofolate + NADH (R01218, EC 1.5.1.15). Catalysed by methylenetetrahydrofolate dehydrogenase(NAD+) / 5,10-methenyltetrahydrofolate cyclohydrolase: MTHFD2 (109263019), MTHFD2L (109277695).
3. 5,10-Methenyltetrahydrofolate <=> 10-Formyltetrahydrofolate. 5,10-Methenyltetrahydrofolate + H2O <=> 10-Formyltetrahydrofolate + H+ (R01655, EC 3.5.4.9). Catalysed by methylenetetrahydrofolate dehydrogenase (NADP+) / methenyltetrahydrofolate cyclohydrolase / formyltetrahydrofolate synthetase: MTHFD1; methylenetetrahydrofolate dehydrogenase(NAD+) / 5,10-methenyltetrahydrofolate cyclohydrolase: MTHFD2, MTHFD2L.
4. 10-Formyltetrahydrofolate <=> Tetrahydrofolate. Tetrahydrofolate + Formate + ATP <=> ADP + Orthophosphate + 10-Formyltetrahydrofolate (R00943, EC 6.3.4.3). Catalysed by methylenetetrahydrofolate dehydrogenase (NADP+) / methenyltetrahydrofolate cyclohydrolase / formyltetrahydrofolate synthetase: MTHFD1; monofunctional C1-tetrahydrofolate synthase, mitochondrial: MTHFD1L (109256410).

[Catecholamine biosynthesis, tyrosine => dopamine => noradrenaline => adrenaline (module M00042, complete in this genome)]
1. L-Tyrosine <=> 3,4-Dihydroxy-L-phenylalanine. L-Tyrosine + Oxygen <=> 3,4-Dihydroxy-L-phenylalanine + H2O (R00731, EC 1.14.18.1). Catalysed by tyrosinase: TYR (109267329). Alternatively: Tetrahydrobiopterin + L-Tyrosine + Oxygen <=> 3,4-Dihydroxy-L-phenylalanine + Dihydrobiopterin + H2O (R01815, EC 1.14.16.2). Catalysed by tyrosine 3-monooxygenase: TH (109259420).
2. 3,4-Dihydroxy-L-phenylalanine <=> Dopamine. 3,4-Dihydroxy-L-phenylalanine <=> Dopamine + CO2 (R02080, EC 4.1.1.28). Catalysed by aromatic-L-amino-acid/L-tryptophan decarboxylase: DDC (109267969).
3. Dopamine <=> L-Noradrenaline. Dopamine + 2 Ascorbate + Oxygen <=> L-Noradrenaline + 2 Monodehydroascorbate + H2O (R02535, EC 1.14.17.1). Catalysed by dopamine beta-monooxygenase: DBH (109258287).
4. L-Noradrenaline <=> L-Adrenaline. S-Adenosyl-L-methionine + L-Noradrenaline <=> S-Adenosyl-L-homocysteine + L-Adrenaline (R02533, EC 2.1.1.28). Catalysed by phenylethanolamine N-methyltransferase: PNMT (109247421).
